585529.3 (emmamglass/ProbioticsAndWomensHealth): Fructose and mannose metabolism
Organism: Corynebacterium genitalium ATCC 33030
10 reactions and 13 genes.
The model file names no subsystems; reactions are grouped by the subsystem or pathway that their identifiers have in BiGG, VMH, KEGG or MetaCyc, so a group may be only a fragment of its pathway.
Gene identifiers with a prefix, such as cii:CIMIT_02805, appear to be sequence matches in KEGG and can belong to other species.

1. D-Mannose 6-phosphate 1,6-phosphomutase, EC 5.4.2.8
   D-Mannose1-phosphate <-> D-mannose-6-phosphate  (cytosol)
   Genes: cii:CIMIT_02805

2. D-mannose-6-phosphate aldose-ketose-isomerase, EC 5.3.1.8
   D-mannose-6-phosphate <-> 6-O-phosphonato-beta-D-fructofuranose  (cytosol)
   Genes: cuv:CUREI_02415 or csan:E3227_03800 or ica:Intca_2512

3. Diphosphate:Beta-D-Fructose-6-Phosphate 1-Phosphotransferase, EC 2.7.1.90
   PPi + 6-O-phosphonato-beta-D-fructofuranose <-> Phosphate + H+ + 1,6-di-O-phosphonato-beta-D-fructofuranose  (cytosol)
   Genes: cgv:CGLAU_05535

4. ATP:D-fructose 6-phosphotransferase, EC 2.7.1.1, 2.7.1.4
   ATP + D-Fructose <-> ADP + H+ + 6-O-phosphonato-beta-D-fructofuranose  (cytosol)
   Genes: cii:CIMIT_01870 or cgv:CGLAU_01965

5. D-Glucitol:NAD+ 2-oxidoreductase, EC 1.1.1.124, 1.1.1.138, 1.1.1.14
   Sorbitol + NAD <-> NADH + H+ + D-Fructose  (cytosol)
   Genes: rdn:HMPREF0733_11304

6. beta-D-Fructan fructohydrolase, EC 3.2.1.80
   Levan + H2O <-> D-Fructose  (cytosol)
   Genes: marf:CJ739_2575

7. D-Fructose 1-phosphate D-glyceraldehyde-3-phosphate-lyase, EC 4.1.2.13
   D-fructose-1-phosphate <-> Glycerone-phosphate + D-Glyceraldehyde  (cytosol)
   Genes: cstr:CBE89_02465

8. ATP:D-glyceraldehyde 3-phosphotransferase, EC 2.7.1.28
   D-Glyceraldehyde + ATP <-> ADP + H+ + Glyceraldehyde3-phosphate  (cytosol)
   Genes: cee:CENDO_00155

9. D-Allose-6-Phosphate Aldose-Ketose-Isomerase, EC 5.3.1.-
   D-Allose 6-phosphate <-> Allulose 6-phosphate  (cytosol)
   Genes: csan:E3227_06415

10. Mannose-1-Phosphate Guanylyltransferase, EC 2.7.7.13
   GTP + D-Mannose1-phosphate -> PPi + GDP-mannose  (cytosol)
   Genes: cgv:CGLAU_02800

Genes: cuv:CUREI_02415, csan:E3227_03800, ica:Intca_2512, cii:CIMIT_02805, rdn:HMPREF0733_11304, marf:CJ739_2575, cee:CENDO_00155, cstr:CBE89_02465, cgv:CGLAU_05535, csan:E3227_06415, cgv:CGLAU_02800, cii:CIMIT_01870, cgv:CGLAU_01965